Valine, leucine, and isoleucine metabolism in an organism or community that the file does not name
Subsystem of 23974 (SBRG/Pseudomonas_putida_GEMs), a genome-scale metabolic model of an organism or community that the file does not name. It holds 20 reactions and 15 genes.
The model file names no subsystems; reactions are grouped by the subsystem or pathway that their identifiers have in BiGG, VMH, KEGG or MetaCyc, so a group may be only a fragment of its pathway.

1. 3 hydroxyisobutyryl CoA hydrolase (3HBCOAHL), EC 3.1.2.4
   (S)-3-Hydroxyisobutyryl-CoA + H2O -> 3-Hydroxy-2-methylpropanoate + Coenzyme A + H+  (cytosol)

2. 3 hydroxyisobutyrate dehydrogenase (HIBDkt), EC 1.1.1.31
   3-Hydroxy-2-methylpropanoate + Nicotinamide adenine dinucleotide -> H+ + (S)-Methylmalonate semialdehyde + Nicotinamide adenine dinucleotide - reduced  (cytosol)
   Genes: PP_4666
   MetaNetX MNXR100633

3. L 3 aminoisobutyrate transaminase (3AIBT2), EC 2.6.1.22
   L-Alanine + (S)-Methylmalonate semialdehyde <-> L-3-Amino-isobutanoate + Pyruvate  (cytosol)
   Genes: PP_0596

4. 2 aceto 2 hydroxybutanoate synthase (ACHBS), EC 2.2.1.6
   2-Oxobutanoate + H+ + Pyruvate -> (S)-2-Aceto-2-hydroxybutanoate + CO2  (cytosol)
   Genes: PP_4679 and PP_4680

5. ketol acid reductoisomerase 2 Acetolactate (KARA2), EC 1.1.1.86
   (S)-2-Aceto-2-hydroxybutanoate + H+ + Nicotinamide adenine dinucleotide phosphate - reduced <-> (R)-2,3-Dihydroxy-3-methylpentanoate + Nicotinamide adenine dinucleotide phosphate  (cytosol)
   Genes: PP_4678

6. Dihydroxy acid dehydratase 2 3 dihydroxy 3 methylpentanoate (DHAD2), EC 4.2.1.9
   (R)-2,3-Dihydroxy-3-methylpentanoate -> (S)-3-Methyl-2-oxopentanoate + H2O  (cytosol)
   Genes: PP_5128

7. isoleucine transaminase (ILETA), EC 2.6.1.42
   2-Oxoglutarate + L-Isoleucine <-> (S)-3-Methyl-2-oxopentanoate + L-Glutamate  (cytosol)
   Genes: PP_3511

8. leucine transaminase (LEUTA), EC 2.6.1.6
   2-Oxoglutarate + L-Leucine <-> 4-Methyl-2-oxopentanoate + L-Glutamate  (cytosol)
   Genes: PP_3511

9. valine transaminase (VALTA), EC 2.6.1.42
   2-Oxoglutarate + L-Valine <-> 3-Methyl-2-oxobutanoate + L-Glutamate  (cytosol)
   Genes: PP_3511

10. 2 isopropylmalate synthase (IPPS), EC 4.1.3.12
   3-Methyl-2-oxobutanoate + Acetyl-CoA + H2O -> 3-Carboxy-3-hydroxy-4-methylpentanoate + Coenzyme A + H+  (cytosol)
   Genes: PP_1025

11. 2 isopropylmalate hydratase (IPPMIb), EC 4.2.1.33
   2-Isopropylmaleate + H2O <-> 3-Carboxy-3-hydroxy-4-methylpentanoate  (cytosol)
   Genes: PP_1985 and PP_1986

12. Valine dehydrogenase (VALDHr), EC 1.4.1.9
   H2O + Nicotinamide adenine dinucleotide + L-Valine <-> 3-Methyl-2-oxobutanoate + H+ + Nicotinamide adenine dinucleotide - reduced + Ammonium  (cytosol)
   Genes: PP_4617

13. acetolactate synthase (ACLS), EC 4.1.3.18
   H+ + 2 Pyruvate -> (S)-2-Acetolactate + CO2  (cytosol)
   Genes: (PP_4679 and PP_4680) or PP_3365
   MetaNetX MNXR95272

14. ketol acid reductoisomerase 2 3 dihydroxy 3 methylbutanoate (KARA1), EC 1.1.1.86
   (R)-2,3-Dihydroxy-3-methylbutanoate + Nicotinamide adenine dinucleotide phosphate <-> (S)-2-Acetolactate + H+ + Nicotinamide adenine dinucleotide phosphate - reduced  (cytosol)
   Genes: PP_4678

15. acyl CoA dehydrogenase Isobutiryl CoA (ACOADH2), EC 1.3.99.2
   2 Isobutyryl-CoA + O2 -> 2 2-Methylprop-2-enoyl-CoA + 2 H2O  (cytosol)

16. dihydroxy acid dehydratase 2 3 dihydroxy 3 methylbutanoate (DHAD1), EC 4.2.1.9
   (R)-2,3-Dihydroxy-3-methylbutanoate -> 3-Methyl-2-oxobutanoate + H2O  (cytosol)
   Genes: PP_5128

17. 3 isopropylmalate dehydrogenase (IPMD), EC 1.1.1.85
   3-Carboxy-2-hydroxy-4-methylpentanoate + Nicotinamide adenine dinucleotide -> 3-Carboxy-4-methyl-2-oxopentanoate + H+ + Nicotinamide adenine dinucleotide - reduced  (cytosol)
   Genes: PP_1988

18. 2 Oxo 4 methyl 3 carboxypentanoate decarboxylation (OMCDC), EC 1.1.1.85
   3-Carboxy-4-methyl-2-oxopentanoate + H+ -> 4-Methyl-2-oxopentanoate + CO2  (cytosol)
   Genes: PP_s0001

19. 3 isopropylmalate dehydratase (IPPMIa), EC 4.2.1.33
   3-Carboxy-2-hydroxy-4-methylpentanoate <-> 2-Isopropylmaleate + H2O  (cytosol)
   Genes: PP_1985 and PP_1986

20. Isovaleryl CoA synthetase (IVCS)
   3-Methylbutanoic acid + ATP + Coenzyme A -> AMP + Isovaleryl-CoA + Diphosphate  (cytosol)
   Genes: PP_4063

Genes: PP_0596, PP_4679, PP_4680, PP_3365, PP_5128, PP_4666, PP_3511, PP_1988, PP_1985, PP_1986, PP_1025, PP_4063, PP_4678, PP_s0001, PP_4617